One subsystem of 495.31 (emmamglass/PATHGENN), a genome-scale metabolic model of Neisseria elongata: 12 reactions and 14 genes.
The model file names no subsystems; reactions are grouped by the subsystem or pathway that their identifiers have in BiGG, VMH, KEGG or MetaCyc, so a group may be only a fragment of its pathway.
Identifiers like tmar:MARIT_2741 are KEGG genes, often of other species, which seem to stand in for this genome's matching genes.

1. UDP-2,4-bis(acetamido)-2,4,6-trideoxy-beta-L-altropyranose hydrolase, EC 3.6.1.57
   UDP-2,4-bis(acetamido)-2,4,6-trideoxy-beta-L-altropyranose + H2O ⇌ 2,4-Bis(acetamido)-2,4,6-trideoxy-beta-L-altropyranose + UDP  (cytosol)
   Genes: tmar:MARIT_2741

2. UDP-N-acetylmuramate:NADP+ oxidoreductase, EC 1.1.1.158, 1.3.1.98
   NADP + UDP-MurNAc ⇌ NADPH + H+ + UDP-N-acetylglucosamine enolpyruvate  (cytosol)
   Genes: nel:NELON_05955

3. UDP-N-acetylmuramate:NADP+ oxidoreductase, EC 1.1.1.158, 1.3.1.98
   UDP-MurNAc + NAD ⇌ NADH + H+ + UDP-N-acetylglucosamine enolpyruvate  (cytosol)
   Genes: nel:NELON_05955

4. chitobiose N-acetylglucosaminohydrolase, EC 3.2.1.52
   Chitobiose + H2O ⇌ 2 N-Acetyl-beta-D-glucosamine  (cytosol)
   Genes: koa:H3L93_07785 or fls:GLV81_17580 or nel:NELON_01480

5. CDP-4-dehydro-3,6-dideoxy-D-glucose:NAD+ 3-oxydoreductase, EC 1.17.1.1
   CDP-4-dehydro-3,6-dideoxy-D-glucose + H2O + NAD ⇌ CDP-4-dehydro-6-deoxy-D-glucose + NADH + H+  (cytosol)
   Genes: sniv:SFSGTM_29490 or nel:NELON_04145

6. CDP-4-dehydro-3,6-dideoxy-D-glucose:NADP+ 3-oxydoreductase, EC 1.17.1.1
   H2O + NADP + CDP-4-dehydro-3,6-dideoxy-D-glucose ⇌ NADPH + H+ + CDP-4-dehydro-6-deoxy-D-glucose  (cytosol)
   Genes: sniv:SFSGTM_29490 or nel:NELON_04145

7. Phosphoglucosamine Mutase, EC 5.4.2.10
   D-Glucosamine phosphate ⇌ D-Glucosamine1-phosphate  (cytosol)
   Genes: nel:NELON_04185

8. Glucosamine-1-Phosphate N-Acetyltransferase, EC 2.3.1.157
   D-Glucosamine1-phosphate + Acetyl-CoA → CoA + H+ + N-Acetyl-D-glucosamine1-phosphate  (cytosol)
   Genes: nel:NELON_02390

9. Udp-N-Acetylglucosamine Diphosphorylase, EC 2.7.7.23
   N-Acetyl-D-glucosamine1-phosphate + UTP ⇌ PPi + UDP-N-acetylglucosamine  (cytosol)
   Genes: nel:NELON_02390

10. Phosphoenolpyruvate:Udp-N-Acetyl-D-Glucosamine 1-Carboxyvinyl-Transferase, EC 2.5.1.7
   UDP-N-acetylglucosamine + Phosphoenolpyruvate → UDP-N-acetylglucosamine enolpyruvate + Phosphate  (cytosol)
   Genes: nel:NELON_10870 or nca:Noca_2672 or mpli:E1742_16830

11. Udp-N-Acetylglucosamine Hydro-Lyase (Inverting; Udp-2-Acetamido-2,6-Dideoxy-Beta-L-Arabino-Hexos-4-Ulose-Forming), EC 4.2.1.115
   UDP-N-acetylglucosamine → UDP-2-acetamido-2,6-dideoxy-beta-L-arabino-4-hexulose + H2O  (cytosol)
   Genes: halp:DOS48_05285

12. UDP-N-acetyl-D-glucosamine:NAD+ 6-oxidoreductase, EC 1.1.1.136
   H2O + 2 NAD + UDP-N-acetylglucosamine ⇌ UDP-N-acetyl-D-glucosaminouronate + 2 NADH + 3 H+  (cytosol)
   Genes: nel:NELON_10580

Subsystem: Amino sugar and nucleotide sugar metabolism